B_fragilis_NCTC9343 (cumbof/muODE): xanthine and xanthosine salvage
Organism: an organism or community that the file does not name
13 reactions and 4 genes.

1. Adenosine:phosphate alpha-D-ribosyltransferase (rxn01138_c0), EC 2.4.2.1
   Phosphate + Adenosine ⇌ Adenine + Ribose 1-phosphate  (cytosol)
   Genes: NC_003228_3_3210 or NC_003228_3_984

2. Deoxyadenosine:orthophosphate ribosyltransferase (rxn01859_c0), EC 2.4.2.1
   Phosphate + Deoxyadenosine ⇌ Adenine + deoxyribose-1-phosphate  (cytosol)
   Genes: NC_003228_3_3210 or NC_003228_3_984

3. Deoxyguanosine:orthophosphate ribosyltransferase (rxn01446_c0), EC 2.4.2.1
   Phosphate + Deoxyguanosine ⇌ Guanine + deoxyribose-1-phosphate  (cytosol)
   Genes: NC_003228_3_3210 or NC_003228_3_984

4. GMP:diphosphate 5-phospho-alpha-D-ribosyltransferase (rxn00915_c0), EC 2.4.2.22
   PRPP + Guanine → H+ + PPi + GMP  (cytosol)
   Genes: NC_003228_3_106

5. guanosine:phosphate alpha-D-ribosyltransferase (rxn01548_c0), EC 2.4.2.1
   Phosphate + Guanosine ⇌ Ribose 1-phosphate + Guanine  (cytosol)
   Genes: NC_003228_3_3210 or NC_003228_3_984

6. inosine:phosphate alpha-D-ribosyltransferase (rxn01358_c0), EC 2.4.2.1
   Phosphate + Inosine ⇌ Ribose 1-phosphate + HYXN  (cytosol)
   Genes: NC_003228_3_3210 or NC_003228_3_984

7. Deoxyinosine:orthophosphate ribosyltransferase (rxn01985_c0), EC 2.4.2.1
   Phosphate + Deoxyinosine ⇌ HYXN + deoxyribose-1-phosphate  (cytosol)
   Genes: NC_003228_3_3210 or NC_003228_3_984

8. deoxyuridine:orthophosphate 2-deoxy-D-ribosyltransferase (rxn01799_c0), EC 2.4.2.1
   Phosphate + Deoxyuridine ⇌ Uracil + deoxyribose-1-phosphate  (cytosol)
   Genes: NC_003228_3_3210 or NC_003228_3_984

9. purine-nucleoside:phosphate ribosyltransferase (rxn01684_c0), EC 2.4.2.1
   Phosphate + Nebularine ⇌ Ribose 1-phosphate + Purine  (cytosol)
   Genes: NC_003228_3_3210 or NC_003228_3_984

10. N-Ribosylnicotinamide:orthophosphate ribosyltransferase (rxn01646_c0), EC 2.4.2.1
   Phosphate + N-Ribosylnicotinamide → H+ + Ribose 1-phosphate + Nicotinamide  (cytosol)
   Genes: NC_003228_3_3210 or NC_003228_3_984

11. Nicotinate D-ribonucleoside:orthophosphate ribosyltransferase (rxn01647_c0), EC 2.4.2.1
   Phosphate + Nicotinate D-ribonucleoside → H+ + Ribose 1-phosphate + Niacin  (cytosol)
   Genes: NC_003228_3_3210 or NC_003228_3_984

12. Xanthosine:orthophosphate ribosyltransferase (rxn01649_c0), EC 2.4.2.1
   Phosphate + Xanthosine → Ribose 1-phosphate + XAN  (cytosol)
   Genes: NC_003228_3_3210 or NC_003228_3_984

13. XMP:pyrophosphate phosphoribosyltransferase (rxn01544_c0), EC 2.4.2.22
   PRPP + XAN → H+ + PPi + XMP  (cytosol)
   Genes: NC_003228_3_1600

Genes: NC_003228_3_106, NC_003228_3_3210, NC_003228_3_984, NC_003228_3_1600